One subsystem of AGORA2 Enterococcus faecalis TX2137, a genome-scale metabolic model of Enterococcus faecalis TX2137, version 2.01: 33 reactions and 31 genes.

- 5-Aminoimidazole + CO2 <-> 4-Amino-5-imidazolecarboxylic acid + H+ in the cytosol. 5-Amino-4-imidazole carboxylate synthase, encoded by WP_002355939.1.
- Aldophosphamide + H+ + NADH <-> Alcophosphamide + NAD+ in the cytosol. alcophosphamide:NAD+ oxidoreductase, encoded by HMPREF9494_RS05150 or HMPREF9494_RS08675 or HMPREF9494_RS06815 or WP_002378820.1 or WP_002378260.1.
- H2O + NAD+ + o-Formylbenzoic acid <-> 2 H+ + NADH + Phthalate in the cytosol. 2-carboxybenzaldehyde dehydrogenase, encoded by WP_002381968.1 or HMPREF9494_RS05375.
- 2-Hydroxymuconate semialdehyde + CO2 <-> 3-Carboxy-2-hydroxymuconate semialdehyde + H+ in the cytosol. 3-Carboxy-2-hydroxymuconate semialdehyde decarboxylase, encoded by WP_002355939.1.
- Cyanohydrin <-> hydrogen cyanide + Ketone in the cytosol. Cyanohydrin benzaldehyde-lyase, encoded by WP_002354907.1.
- H2O + 2,5-Pyrroledione <-> H+ + Maleamate in the cytosol. cyclic-imide amidohydrolase (decyclicizing), encoded by WP_002365023.1 or HMPREF9494_RS17185.
- Bis(4-chlorophenyl)methane + CO2 <-> Bis(4-chlorophenyl)acetate + H+ in the cytosol. Bis(4-chlorophenyl)methane carboxylase, encoded by WP_002355939.1.
- cis-3-Chloro-2-propene-1-ol + NAD+ <-> cis-3-Chloroallyl aldehyde + H+ + NADH in the cytosol. cis-3-Chloro-2-propene-1-ol:NAD+ oxidoreductase, encoded by HMPREF9494_RS08675 or HMPREF9494_RS05150 or HMPREF9494_RS06815 or WP_002378820.1 or WP_002378260.1.
- Cyclopropylmelamine + H2O + H+ <-> N-Cyclopropylammeline + Ammonium in the cytosol. Cyromazine hydrolase, encoded by HMPREF9494_RS17625.
- N-Cyclopropylammeline + H2O + H+ <-> N-Cyclopropylammelide + Ammonium in the cytosol. N-Cyclopropylammeline Hydrolase, encoded by HMPREF9494_RS17625.
- N-Cyclopropylammelide + H2O + H+ <-> Cyanuric acid + Cyclopropylamine in the cytosol. N-Cyclopropylammelide Hydrolase, encoded by HMPREF9494_RS17625.
- Cephalosporin C + H2O <-> Acetate + Deacetylcephalosporin C + H+ in the cytosol. Cephalosporin-C acetylhdrolase, encoded by WP_002401743.1.
- Dichloromethane + H2O <-> 2 Hydrochloric Acid + formaldehyde in the cytosol. Dichloromethane chloride-lyase (chloride-hydrolysing), encoded by HMPREF9494_RS16765.
- formaldehyde + Mycothiol + NAD+ <-> H+ + NADH + S-Formylmycothiol in the cytosol. formaldehyde:NAD+ oxidoreductase (mycothiol-formylating), encoded by HMPREF9494_RS05375 or WP_002381968.1.
- 5-Deoxy-5-fluorocytidine + H2O + H+ <-> 5-Deoxy-5-fluorouridine + Ammonium in the cytosol. 5-deoxy-5-fluorocytidine aminohydrolase, encoded by HMPREF9494_RS09170.
- N-Formimino-L-aspartate <-> H2O + Imidazolone acetate in the cytosol. N-Formimino-L-aspartate hydroxylase, encoded by WP_002401567.1 or HMPREF9494_RS09795 or HMPREF9494_RS09435.
- H2O + N-Formimino-L-aspartate <-> N-Formyl-L-aspartate + Ammonium in the cytosol. N-Formimino-L-aspartate iminohydrolase, encoded by HMPREF9494_RS09855.
- 5-Fluorouracil + H+ + 5-Phospho-alpha-D-ribose 1-diphosphate <-> 5-Fluorouridine monophosphate + Diphosphate in the cytosol. 5-fluorouridine monophosphate:diphosphate phospho-alpha-D-ribosyl-transferase, encoded by HMPREF9494_RS04950 or WP_002401377.1 or WP_002401381.1.
- epsilon-Caprolactam + H2O <-> 6-Aminohexanoate in the cytosol. 2-Hydroxy-cyclohexan-1-one amidohydrolase, encoded by WP_002401567.1 or HMPREF9494_RS09435 or HMPREF9494_RS09795.
- H+ + 2-Hydroxy-1,3-benzenedicarboxylic acid <-> CO2 + Salicylic acid, o-Hydroxybenzoic acid in the cytosol. 2-Hydroxyisophthalate Decarboxylase, encoded by WP_002355939.1.
- Chloral Hydrate + H+ + NADH -> Trichloroethanol + H2O + NAD+ in the cytosol. Trichloroethanol:NAD+ Oxidoreductase (EC 1.1.1.1), encoded by HMPREF9494_RS06815 or WP_002378820.1 or WP_002378260.1 or HMPREF9494_RS05150 or HMPREF9494_RS08675.
- 2-Hydroxy-4-hydroxymethyl-benzaldehyde + H2O + NAD+ <-> 4-Hydroxymethylsalicylate + 2 H+ + NADH in the cytosol. 4-Hydroxymethylsalicylaldehyde: NAD+ Oxidoreductase, encoded by WP_002381968.1 or HMPREF9494_RS05375.
- 1-Hydroxy-2-naphthaldehyde + H2O + NAD+ <-> 1-Hydroxy-2-naphthoate + 2 H+ + NADH in the cytosol. 1-Hydroxy-2-naphthaldehyde: NAD+ Oxidoreductase, encoded by HMPREF9494_RS05375 or WP_002381968.1.
- 4-Hydroxy-5-phenyltetrahydro-1,3-oxazin-2-one + NAD+ <-> 5-Phenyl-1,3-oxazinane-2,4-dione + H+ + NADH in the cytosol. 4-hydroxy-5-phenyltetrahydro-1,3-oxazin-2-one:NAD+ oxidoreductase, encoded by HMPREF9494_RS08675 or HMPREF9494_RS05150 or WP_002378260.1 or WP_002378820.1 or HMPREF9494_RS06815.
- ATP + Deoxy-5-methylcytidylate <-> 5-Methyldeoxycytidine diphosphate + ADP in the cytosol. ATP:5-methyldeoxycytidine-5-phosphate phosphotransferase, encoded by WP_002356761.1.
- H2O + 2-Hydroxy-3-methylbenzaldehyde + NAD+ <-> 3-Methylsalicylate + 2 H+ + NADH in the cytosol. 3-Methylsalicylaldehyde: NAD+ Oxidoreductase, encoded by WP_002381968.1 or HMPREF9494_RS05375.
- 1-Naphthaldehyde + H2O + NAD+ <-> alpha-Naphthoic acid + 2 H+ + NADH in the cytosol. 1-Naphthaldehyde: NAD+ Oxidoreductase, encoded by HMPREF9494_RS05375 or WP_002381968.1.
- 2-Naphthaldehyde + H2O + NAD+ <-> beta-Naphthoic acid + 2 H+ + NADH in the cytosol. 2-Naphthaldehyde: NAD+ Oxidoreductase, encoded by WP_002381968.1 or HMPREF9494_RS05375.
- 2-Phenyl-1,3-propanediol monocarbamate + NAD+ <-> 3-Carbamoyl-2-phenylpropionaldehyde + H+ + NADH in the cytosol. 2-phenyl-1,3-propanediol monocarbamate:NAD+ oxidoreductase, encoded by HMPREF9494_RS06815 or WP_002378820.1 or WP_002378260.1 or HMPREF9494_RS08675 or HMPREF9494_RS05150.
- ATP + Streptomycin <-> ADP + Streptomycin 6-phosphate in the cytosol. ATP:streptomycin 6-phosphotransferase, encoded by WP_002355594.1 or HMPREF9494_RS15415.
- NAD+ + trans-3-Chloro-2-propene-1-ol <-> H+ + NADH + trans-3-Chloroallyl aldehyde in the cytosol. trans-3-Chloro-2-propene-1-ol:NAD+ oxidoreductase, encoded by HMPREF9494_RS06815 or WP_002378820.1 or WP_002378260.1 or HMPREF9494_RS08675 or HMPREF9494_RS05150.
- 6-Thioinosine 5-monophosphate + H2O + NAD+ <-> 6-Thioxanthine 5-monophosphate + H+ + NADH in the cytosol. 6-thioinosine 5-monophosphate:NAD+ oxidoreductase, encoded by WP_002355966.1.
- ATP + Viomycin <-> ADP + H+ + O-Phosphoviomycin in the cytosol. ATP:viomycin O-phosphotransferase, encoded by WP_002355572.1 or WP_002387466.1 or WP_002356519.1 or WP_002356498.1 or HMPREF9494_RS17800.

Subsystem: Xenobiotics metabolism